One subsystem of Draft network from reut, a genome-scale metabolic model of Ralstonia pseudosolanacearum GMI1000: 7 reactions and 12 genes.

1. nitric oxide dioxygenase, EC 1.14.12.17
   Nicotinamide adenine dinucleotide - reduced + 2 O2 + 2 no -> 2 no3 + H+ + Nicotinamide adenine dinucleotide  (cytosol)
   Genes: RSc3398

2. Nitrate reductase (Ubiquinol-8), EC 1.7.99.4
   2 H+ [cytosol] + no3 [cytosol] + uqh2 [cytosol] -> 2 H+ [extracellular space] + no2 [cytosol] + H2O [cytosol] + uq [cytosol]
   Genes: (RSp0974) or (no_ortholog) or (RSp0976) or (RSp0975) or (RSp1219)

3. nitrite reductase, EC 1.7.1.4
   no2 + 3 Nicotinamide adenine dinucleotide - reduced + 5 H+ -> 3 Nicotinamide adenine dinucleotide + 2 H2O + Ammonium  (cytosol)
   Genes: RSp1222 and no_ortholog and RSp1220 and RSp1221

4. nitric oxide dioxygenase, EC 1.14.12.17
   2 O2 + Nicotinamide adenine dinucleotide phosphate - reduced + 2 no -> Nicotinamide adenine dinucleotide phosphate + 2 no3 + H+  (cytosol)
   Genes: RSc3398

5. cyanate lyase, EC 4.2.1.104
   H+ + hco3 + cynt -> cabm + CO2  (cytosol)
   Genes: RSp1630

6. NADH:flavorubredoxi n oxidoreductase, EC 1.7.99.7
   H+ + 2 no + Nicotinamide adenine dinucleotide - reduced -> n2o + H2O + Nicotinamide adenine dinucleotide  (cytosol)
   Genes: RSp1505

7. nitrous-oxide reductase, EC 1.7.99.6
   Flavin adenine dinucleotide reduced + n2o -> n2 + H+ + Flavin adenine dinucleotide oxidized + H2O  (cytosol)
   Genes: RSp1368

Subsystem: Nitrogen Metabolism